Amino sugar and nucleotide sugar metabolism in Bacillus sp. FJAT-44742
Subsystem of 2014005.0 (lanl/friendlyNets), a genome-scale metabolic model of Bacillus sp. FJAT-44742. It holds 14 reactions and 15 genes.
The model file names no subsystems; reactions are grouped by the subsystem or pathway that their identifiers have in BiGG, VMH, KEGG or MetaCyc, so a group may be only a fragment of its pathway.

reaction | equation | compartment | EC | gene rule | PMID
N-Acetyl-D-glucosamine-6-phosphate amidohydrolase | N-Acetyl-D-glucosamine 6-phosphate + H2O <=> Acetate + D-Glucosamine phosphate | cytosol | 3.5.1.25 | WP_100397769.1 | -
D-glucosamine-6-phosphate aminohydrolase (ketol isomerizing) | H2O + D-Glucosamine phosphate => NH3 + D-fructose-6-phosphate | cytosol | 3.5.99.6 | WP_100399152.1 | -
D-Glucosamine 1-phosphate 1,6-phosphomutase | D-Glucosamine1-phosphate <=> D-Glucosamine phosphate | cytosol | 5.4.2.10 | WP_100400646.1 | -
UDP-N-acetylmuramate:NADP+ oxidoreductase | NADP + UDP-MurNAc <=> UDP-N-acetylglucosamine enolpyruvate + NADPH + H+ | cytosol | 1.1.1.158, 1.3.1.98 | WP_100399419.1 or WP_100400337.1 | -
Acetyl-CoA:D-glucosamine-1-phosphate N-acetyltransferase | D-Glucosamine1-phosphate + Acetyl-CoA => N-Acetyl-D-glucosamine1-phosphate + CoA + H+ | cytosol | 2.3.1.157 | WP_100400540.1 and WP_100400540.1 | -
UTP:N-acetyl-alpha-D-glucosamine-1-phosphate uridylyltransferase | UTP + N-Acetyl-D-glucosamine1-phosphate => PPi + UDP-N-acetylglucosamine | cytosol | 2.7.7.23 | WP_100400540.1 and WP_100400540.1 | -
UDP-N-acetyl-D-glucosamine 2-epimerase | H2O + UDP-N-acetylglucosamine => N-Acetyl-D-mannosamine + UDP | cytosol | 3.2.1.183, 5.1.3.14 | WP_100401091.1 or WP_100400386.1 | -
phosphoenolpyruvate:N-acetyl-D-mannosamine C-(1-carboxyvinyl)transferase (phosphate-hydrolysing, 2-carboxy-2-oxoethyl-forming) | H2O + Phosphoenolpyruvate + N-Acetyl-D-mannosamine => Phosphate + Neu5Ac | cytosol | 2.5.1.56, 4.1.3.19 | WP_100401090.1 | -
CTP:N-acetylneuraminate cytidylyltransferase | Neu5Ac + CTP => CMP-N-acetylneuraminate + PPi + H+ | cytosol | 2.7.7.43 | WP_100401079.1 | -
UDP-N-acetyl-D-glucosamine 2-epimerase | UDP-N-acetylglucosamine <=> UDP-N-acetyl-D-mannosamine | cytosol | 5.1.3.14 | WP_100401091.1 or WP_100400386.1 | -
UDP-N-acetyl-D-mannosamine:NAD+ 1-oxidoreductase | UDP-N-acetyl-D-mannosamine + H2O + 2 NAD <=> UDP-N-acetyl-D-mannosaminouronate + 2 NADH + 3 H+ | cytosol | 1.1.1.-, 1.1.1.336 | WP_100400940.1 | -
Phosphoenolpyruvate:UDP-N-acetyl-D-glucosamine 1-carboxyvinyl-transferase | UDP-N-acetylglucosamine + Phosphoenolpyruvate => Phosphate + UDP-N-acetylglucosamine enolpyruvate | cytosol | 2.5.1.7 | WP_100400407.1 or WP_100400378.1 or WP_100400338.1 | -
UDP-N-acetyl-D-glucosamine:NAD+ 6-oxidoreductase | H2O + 2 NAD + UDP-N-acetylglucosamine <=> UDP-N-acetyl-D-glucosaminouronate + 2 NADH + 3 H+ | cytosol | 1.1.1.136 | WP_232725530.1 | -
UDP-N-acetyl-D-glucosamine 4-epimerase | UDP-N-acetylglucosamine => UDP-N-acetyl-D-galactosamine | cytosol | 5.1.3.2, 5.1.3.7 | - | -

Genes: WP_100401079.1, WP_100401091.1, WP_100400386.1, WP_100397769.1, WP_100400940.1, WP_100401090.1, WP_100399152.1, WP_100399419.1, WP_100400337.1, WP_100400407.1, WP_100400378.1, WP_100400338.1, WP_232725530.1, WP_100400540.1, WP_100400646.1